The Consensus Genome-Scale Metabolic Model of Yeast (hongzhonglu/digital_cell_course): One carbon pool by folate
Organism: Saccharomyces cerevisiae S288C
8 reactions and 8 genes.

1. 5,10-methylenetetrahydrofolate reductase (NADPH), EC 1.5.1.20
   5,10-methylenetetrahydrofolate + H+ + NADPH → 5-methyltetrahydrofolate + NADP(+)  (cytoplasm)
   Genes: MET13 or MET12
   Evidence: PMID 21623372
   Note: model.S(601,63) curated (PR #222)

2. methylenetetrahydrofolate dehydrogenase (NADP), EC 1.5.1.5, 3.5.4.9, 6.3.4.3
   5,10-methylenetetrahydrofolate + NADP(+) ⇌ 5,10-methenyl-THF + NADPH  (cytoplasm)
   Genes: ADE3

3. methenyltetrahydrofolate cyclohydrolase, EC 1.5.1.5, 3.5.4.9, 6.3.4.3
   5,10-methenyl-THF + H2O ⇌ 10-formyl-THF + H+  (cytoplasm)
   Genes: ADE3

4. formate-tetrahydrofolate ligase, EC 1.5.1.5, 3.5.4.9, 6.3.4.3
   ATP + formate + THF ⇌ 10-formyl-THF + ADP + phosphate  (cytoplasm)
   Genes: ADE3
   Evidence: PMID 10871621, 1916088, 8852837

5. formate-tetrahydrofolate ligase, EC 1.5.1.5, 3.5.4.9, 6.3.4.3
   ATP + formate + THF ⇌ 10-formyl-THF + ADP + phosphate  (mitochondrion)
   Genes: MIS1
   Evidence: PMID 10871621, 1916088, 8852837

6. methenyltetrahydrifikate cyclohydrolase, EC 1.5.1.5, 3.5.4.9, 6.3.4.3
   5,10-methenyl-THF + H2O ⇌ 10-formyl-THF + H+  (mitochondrion)
   Genes: MIS1

7. methylenetetrahydrofolate dehydrogenase (NADP), EC 1.5.1.5, 3.5.4.9, 6.3.4.3
   5,10-methylenetetrahydrofolate + NADP(+) ⇌ 5,10-methenyl-THF + NADPH  (mitochondrion)
   Genes: MIS1
   Evidence: PMID 10871621, 1916088, 8852837

8. tetrahydrofolate aminomethyltransferase, EC 1.4.4.2, 1.8.1.4, 2.1.2.10
   5,10-methenyl-THF + H2O → 5-formyltetrahydrofolic acid + H+  (mitochondrion)
   Genes: GCV3 and GCV1 and LPD1 and GCV2

Genes: MET13, MET12, ADE3, MIS1, GCV3, GCV1, LPD1, GCV2